AGORA 1.03 Cloacibacillus evryensis DSM 19522: NAD metabolism
Organism: Cloacibacillus evryensis DSM 19522
12 reactions and 9 genes.

reaction | equation | compartment | EC | gene rule | PMID
NAD Kinase | ATP + NAD+ → ADP + H+ + NADP+ | cytosol | 2.7.1.23 | g.216301.CDS.1162 | -
NAD kinase (dTTP) | dTTP + NAD+ → dTDP + H+ + NADP+ | cytosol | 2.7.1.23 | g.216301.CDS.1162 | -
nicotinamide-nucleotide adenylyltransferase | ATP + H+ + NMN → NAD+ + Diphosphate | cytosol | 2.7.7.1, 2.7.7.18 | g.216301.CDS.1044 | -
NMN phosphatase | ADP + H+ + NMN → ATP + N-Ribosylnicotinamide | cytosol | - | g.216301.CDS.1181 | -
Purine-Nucleoside Phosphorylase | phosphate + N-Ribosylnicotinamide ⇌ H+ + Nicotinamide + alpha-D-Ribose 1-phosphate | cytosol | 2.4.2, 2.4.2.1 | g.216301.CDS.1750 | -
nicotinamidase | H2O + Nicotinamide → Nicotinate + Ammonium | cytosol | 3.5.1.19 | g.216301.CDS.57 | -
NAPRTase | H+ + Nicotinate + 5-Phospho-alpha-D-ribose 1-diphosphate → Nicotinate D-ribonucleotide + Diphosphate | cytosol | 2.4.2.11 | g.216301.CDS.210 | -
Nicotinate-Nucleotide Adenylyltransferase | ATP + H+ + Nicotinate D-ribonucleotide → Deamino-NAD+ + Diphosphate | cytosol | 2.7.7.1, 2.7.7.18 | g.216301.CDS.1044 or g.216301.CDS.1044 | -
NAD synthase (nh3) | ATP + Deamino-NAD+ + Ammonium → AMP + H+ + NAD+ + Diphosphate | cytosol | 6.3.1.5, 6.3.5.1 | g.216301.CDS.1184 or g.216301.CDS.580 | -
NAD Synthase (Glutamine-Hydrolysing) | ATP + Deamino-NAD+ + L-glutamine + H2O → AMP + L-glutamate(1-) + H+ + NAD+ + Diphosphate | cytosol | 6.3.5.1 | g.216301.CDS.580 | -
Nicotinate-nucleotide dimethylbenzimidazole phosphoribosyltransferase | 5,6-Dimethylbenzimidazole + Nicotinate D-ribonucleotide → N1-(5-Phospho-alpha-D-ribosyl)-5,6-dimethylbenzimidazole + H+ + Nicotinate | cytosol | 2.4.2.21 | g.216301.CDS.2030 | -
nucleotide phosphatase | H+ + Nicotinate + alpha-D-Ribose 1-phosphate ⇌ Nicotinate D-ribonucleoside + phosphate | cytosol | 2.4.2.1 | g.216301.CDS.1750 | -

Genes: g.216301.CDS.1162, g.216301.CDS.1184, g.216301.CDS.580, g.216301.CDS.210, g.216301.CDS.1044, g.216301.CDS.1181, g.216301.CDS.57, g.216301.CDS.2030, g.216301.CDS.1750